One subsystem of AGORA 1.03 Bacillus vallismortis DV1-F-3, a genome-scale metabolic model of Bacillus vallismortis DV1-F-3: 14 reactions and 15 genes.

1. 3,4-Dihydroxy-2-butanone-4-phosphate synthase, EC 4.1.99.12
   D-ribulose 5-phosphate(2-) => 3,4-dihydroxy-2-butanone 4-phosphate + Formate + H+  (cytosol)
   Genes: 1051502.3.peg.499

2. riboflavin synthase, EC 2.5.1.78, 2.5.1.9
   4-(1-D-Ribitylamino)-5-aminouracil + 3,4-dihydroxy-2-butanone 4-phosphate => 6,7-Dimethyl-8-(1-D-ribityl)lumazine + 2 H2O + phosphate  (cytosol)
   Genes: 1051502.3.peg.498

3. riboflavin synthase, EC 2.5.1.9
   2 6,7-Dimethyl-8-(1-D-ribityl)lumazine => 4-(1-D-Ribitylamino)-5-aminouracil + Riboflavin  (cytosol)
   Genes: 1051502.3.peg.500

4. flavin reductase (NAD), EC 1.5.1.36, 1.5.1.41
   H+ + NADH + Riboflavin => NAD+ + Reduced riboflavin  (cytosol)
   Genes: g.23549.CDS.509

5. Riboflavin Kinase, EC 2.7.1.26
   ATP + Riboflavin => ADP + FMN + H+  (cytosol)
   Genes: 1051502.3.peg.329

6. FMN Adenylyltransferase, EC 2.7.7.2
   ATP + FMN + H+ => FAD + Diphosphate  (cytosol)
   Genes: 1051502.3.peg.329

7. Ferroxidase, EC 1.16.3.1
   4 Fe2+ + 4 H+ + O2 => 4 Fe3+ + 2 H2O  (cytosol)
   Genes: g.23549.CDS.2283 or g.23549.CDS.2722

8. GTP cyclohydrolase II
   GTP + 3 H2O => 2,5-Diamino-6-hydroxy-4-(5-phosphoribosylamino)-pyrimidine + Formate + 2 H+ + Diphosphate  (cytosol)
   Genes: g.23549.CDS.394

9. diaminohydroxyphosphoribosylaminopyrimidine deaminase
   2,5-Diamino-6-hydroxy-4-(5-phosphoribosylamino)-pyrimidine + H2O + H+ => 5-Amino-6-(5-phosphoribosylamino)uracil + Ammonium  (cytosol)
   Genes: (g.23549.CDS.815 and g.23549.CDS.815) or g.23549.CDS.3738

10. 5-amino-6-(5-phosphoribosylamino)uracil reductase, EC 1.1.1.193
   5-Amino-6-(5-phosphoribosylamino)uracil + H+ + NADPH => 5-Amino-6-(5-phosphoribitylamino)uracil + NADP+  (cytosol)
   Genes: 1051502.3.peg.501

11. GTP cyclohydrolase II (25drapp), EC 3.5.4.25
   GTP + 3 H2O => 2,5-Diamino-6-(ribosylamino)-4-(3H)-pyrimidinone 5-phosphate + Formate + 2 H+ + Diphosphate  (cytosol)
   Genes: 1051502.3.peg.499

12. diaminohydroxyphosphoribosylaminopryrimidine deaminase (25drapp), EC 3.5.4.26
   2,5-Diamino-6-(ribosylamino)-4-(3H)-pyrimidinone 5-phosphate + H2O + H+ => 5-Amino-6-(5-phosphoribosylamino)uracil + Ammonium  (cytosol)
   Genes: 1051502.3.peg.501

13. GTP diphosphokinase, EC 2.7.6.5
   ATP + GTP => AMP + Guanosine 3-diphosphate 5-triphosphate + H+  (cytosol)
   Genes: g.23549.CDS.3612 or g.23549.CDS.2764

14. 5-Nucleotidase (dTMP), EC 3.1.3.35, 3.1.3.5, 3.1.3.89
   H2O + NMN => phosphate + N-Ribosylnicotinamide  (cytosol)
   Genes: g.23549.CDS.499 or g.23549.CDS.3597

Genes: 1051502.3.peg.501, 1051502.3.peg.499, g.23549.CDS.815, g.23549.CDS.3738, g.23549.CDS.2283, g.23549.CDS.2722, g.23549.CDS.509, 1051502.3.peg.329, g.23549.CDS.394, g.23549.CDS.3612, g.23549.CDS.2764, g.23549.CDS.499, g.23549.CDS.3597, 1051502.3.peg.498, 1051502.3.peg.500

Subsystem: Vitamin B2 metabolism